AGORA2 Streptococcus mutans TCI 268: Glutathione metabolism
Organism: Streptococcus mutans TCI 268
5 reactions and 8 genes.

1. Alanyl Aminopeptidase (Cys-Gly) (AMPTASECG), EC 3.4.11.1, 3.4.11.2, 3.4.11.23, 3.4.13.-, 3.4.13.18
   L-cysteinylglycine + H2O -> L-cysteine + Glycine  (cytosol)
   Genes: (KC3_RS0106750 or WP_002262966.1) or KC3_RS0108000 or KC3_RS0108475
   Rhea 28786; KEGG R00899; MetaNetX MNXR95828

2. Gamma-Glutamylcysteine Synthetase (GLUCYS), EC 6.3.2.2
   ATP + L-cysteine + L-glutamate -> ADP + gamma-L-Glutamyl-L-cysteine + H+ + phosphate  (cytosol)
   Genes: KC3_RS0101040
   Rhea 13288; KEGG R00894; MetaNetX MNXR100074

3. Glutathione Synthetase (GTHS), EC 6.3.2.3
   ATP + gamma-L-Glutamyl-L-cysteine + Glycine -> ADP + Reduced glutathione + H+ + phosphate  (cytosol)
   Genes: KC3_RS0101040
   Rhea 13560; KEGG R00497; MetaNetX MNXR100450

4. glutathione disulfide reductase (GTHRD), EC 1.8.1.7
   2 Reduced glutathione + NADP+ <-> Oxidized glutathione + H+ + NADPH  (cytosol)
   Genes: WP_019320623.1 or KC3_RS0103615
   MetaNetX MNXR2826

5. trypanothione:hydroperoxide oxidoreductase (TPTHOR)
   N1,N8-Bis(glutathionyl)spermidine + Hydroperoxide <-> H2O + ROH + Trypanothione disulfide  (cytosol)
   Genes: ahpC [WP_002263620.1]

Genes: KC3_RS0106750, WP_002262966.1, KC3_RS0108000, KC3_RS0108475, KC3_RS0101040, WP_019320623.1, KC3_RS0103615, ahpC